Glycosylphosphatidylinositol (GPI)-anchor biosynthesis in Homo sapiens
Subsystem of blankName (saracardoso/Metabolic_Models), a genome-scale metabolic model of Homo sapiens. It holds 29 reactions and 25 genes.

reaction | equation | compartment | EC | gene rule | PMID
MAR08379 | PI pool + UDP-N-acetylglucosamine => H+ + N-acetyl-D-glucosaminylphosphatidylinositol + UDP | cytosol | 2.4.1.198 | (PIGQ and PIGH and PIGC and PIGA) or HERC3 or PYURF or PIGP or PIGY | -
MAR08380 | H2O + N-acetyl-D-glucosaminylphosphatidylinositol => 6-(alpha-D-glucosaminyl)-1-phosphatidyl-1D-myo-inositol + acetate | cytosol | 3.5.1.89 | PIGL | -
MAR08381 | 6-(alpha-D-glucosaminyl)-1-phosphatidyl-1D-myo-inositol + palmitoyl-CoA => CoA + glucosaminyl-acylphosphatidylinositol | cytosol | 2.3.-.- | PIGW | -
MAR07185 | PI pool + UDP-N-acetylglucosamine => H+ + N-acetyl-D-glucosaminylphosphatidylinositol + UDP | endoplasmic reticulum | 2.4.1.198 | (PIGQ and PIGH and PIGC and PIGA) or HERC3 or PYURF or PIGP or PIGY | -
MAR07186 | H2O + N-acetyl-D-glucosaminylphosphatidylinositol => 6-(alpha-D-glucosaminyl)-1-phosphatidyl-1D-myo-inositol + acetate | endoplasmic reticulum | 3.5.1.89 | PIGL | -
MAR07187 | 6-(alpha-D-glucosaminyl)-1-phosphatidyl-1D-myo-inositol + palmitoyl-CoA => CoA + glucosaminyl-acylphosphatidylinositol | endoplasmic reticulum | 2.3.-.- | PIGW | -
MAR08383 | dolichyl-phosphate-D-mannose + glucosaminyl-acylphosphatidylinositol => dolichyl-phosphate + H+ + mgacpail heparan sulfate | endoplasmic reticulum | 2.4.1.- | PIGM and PIGX | -
MAR08384 | dolichyl-phosphate-D-mannose + mgacpail heparan sulfate => dolichyl-phosphate + H+ + m2gacpail heparan sulfate | endoplasmic reticulum | 2.4.1.- | PIGV | -
MAR08385 | dolichyl-phosphate-D-mannose + m2gacpail heparan sulfate => dolichyl-phosphate + H+ + m3gacpail heparan sulfate | endoplasmic reticulum | 2.4.1.- | PIGB | -
MAR08393 | m3gacpail heparan sulfate + PE-LD pool => 1,2-diacylglycerol-LD-PE pool + em3gacpail heparan sulfate | endoplasmic reticulum | - | PIGF or PIGO or PIGG | -
MAR08395 | em3gacpail heparan sulfate + PE-LD pool => 1,2-diacylglycerol-LD-PE pool + emem2gacpail heparan sulfate | endoplasmic reticulum | - | PIGF or PIGG | -
MAR08399 | emem2gacpail heparan sulfate + PE-LD pool => 1,2-diacylglycerol-LD-PE pool + gpi heparan sulfate | endoplasmic reticulum | 2.7.-.- | PIGN | -
MAR08404 | glycophosphatidylinositol-(GPI)-anchored-protein-precursor + gpi heparan sulfate => gpi_prot heparan sulfate + gpi_sig | endoplasmic reticulum | - | PIGS and PIGU and PIGT and PIGK and GPAA1 | -
MAR08405 | gpi_prot heparan sulfate + H2O => dgpi_prot heparan sulfate + H+ + palmitate | endoplasmic reticulum | 3.1.-.- | PGAP1 | -
MAR08397 | em3gacpail heparan sulfate + PE-LD pool => 1,2-diacylglycerol-LD-PE pool + em2emgacpail heparan sulfate | endoplasmic reticulum | 2.7.-.- | PIGN | -
MAR08390 | dolichyl-phosphate-D-mannose + em2emgacpail heparan sulfate => dolichyl-phosphate + H+ + mem2emgacpail heparan sulfate | endoplasmic reticulum | 2.4.1.- | PIGZ | -
MAR08407 | glycophosphatidylinositol-(GPI)-anchored-protein-precursor + mem2emgacpail heparan sulfate => gpi_sig + mem2emgacpail_prot heparan sulfate | endoplasmic reticulum | - | PIGS and PIGU and PIGT and PIGK and GPAA1 | -
MAR08398 | em2emgacpail heparan sulfate + PE-LD pool => 1,2-diacylglycerol-LD-PE pool + gpi heparan sulfate | endoplasmic reticulum | - | PIGF or PIGG | -
MAR08402 | em2emgacpail heparan sulfate + glycophosphatidylinositol-(GPI)-anchored-protein-precursor => em2emgacpail_prot heparan sulfate + gpi_sig | endoplasmic reticulum | - | PIGS and PIGU and PIGT and PIGK and GPAA1 | -
MAR08403 | em2emgacpail_prot heparan sulfate + H2O => dem2emgacpail_prot heparan sulfate + H+ + palmitate | endoplasmic reticulum | 3.1.-.- | PGAP1 | -
MAR08394 | m3gacpail heparan sulfate + PE-LD pool => 1,2-diacylglycerol-LD-PE pool + m2emgacpail heparan sulfate | endoplasmic reticulum | 2.7.-.- | PIGN | -
MAR08389 | dolichyl-phosphate-D-mannose + m2emgacpail heparan sulfate => dolichyl-phosphate + H+ + m3emgacpail heparan sulfate | endoplasmic reticulum | 2.4.1.- | PIGZ | -
MAR08401 | m3emgacpail heparan sulfate + PE-LD pool => 1,2-diacylglycerol-LD-PE pool + mem2emgacpail heparan sulfate | endoplasmic reticulum | - | PIGF or PIGO or PIGG | -
MAR08396 | m2emgacpail heparan sulfate + PE-LD pool => 1,2-diacylglycerol-LD-PE pool + em2emgacpail heparan sulfate | endoplasmic reticulum | - | PIGF or PIGO or PIGG | -
MAR08406 | glycophosphatidylinositol-(GPI)-anchored-protein-precursor + m3gacpail heparan sulfate => gpi_sig + m3gacpail_prot heparan sulfate | endoplasmic reticulum | - | PIGS and PIGU and PIGT and PIGK and GPAA1 | -
MAR08392 | m2gacpail heparan sulfate + PE-LD pool => 1,2-diacylglycerol-LD-PE pool + memgacpail heparan sulfate | endoplasmic reticulum | 2.7.-.- | PIGN | -
MAR08388 | dolichyl-phosphate-D-mannose + memgacpail heparan sulfate => dolichyl-phosphate + H+ + m2emgacpail heparan sulfate | endoplasmic reticulum | 2.4.1.- | PIGB | -
MAR08391 | mgacpail heparan sulfate + PE-LD pool => 1,2-diacylglycerol-LD-PE pool + emgacpail heparan sulfate | endoplasmic reticulum | 2.7.-.- | PIGN | -
MAR08387 | dolichyl-phosphate-D-mannose + emgacpail heparan sulfate => dolichyl-phosphate + H+ + memgacpail heparan sulfate | endoplasmic reticulum | 2.4.1.- | PIGV | -